Glycerophospholipid metabolism in Staphylococcus aureus subsp aureus 21202 (part 1 of 2)
Subsystem of AGORA2 Staphylococcus aureus subsp aureus 21202, a genome-scale metabolic model of Staphylococcus aureus subsp aureus 21202, version 2.01. It holds 161 reactions and 24 genes.

reaction | equation | compartment | EC | gene rule | PMID
AIHPDCOATA: 14-methyl-hexa-decanoyl-ACP[acyl-carrier-protein] transferase | 14-methyl-hexa-decanoyl-ACP + Coenzyme A ⇌ acyl carrier protein + fa12coa,Anteiso-C17:0 CoA Anteisoheptadecanoyl-CoA | cytosol | 2.3.1.180 | SA21202_RS10270 | -
2MBCOATA: 2-methylbutanoyl-CoA[acyl-carrier-protein] transferase | 2-methylbutanoyl-CoA(4-) + acyl carrier protein ⇌ 2-methylbutanoyl-ACP,2-methylbutyryl-ACP + Coenzyme A | cytosol | 2.3.1.180 | SA21202_RS10270 | -
AIPDCOATA: 12-methyl-tetra-decanoyl-ACP[acyl-carrier-protein] transferase | 12-methyl-tetra-decanoyl-ACP + Coenzyme A ⇌ acyl carrier protein + fa4coa,Anteiso-C15:0 CoA Anteisopentadecanoyl-CoA | cytosol | 2.3.1.180 | SA21202_RS10270 | -
IBCOATA: 2-methylpropionyl-CoA[acyl-carrier-protein] transferase | acyl carrier protein + isobutyryl-CoA(4-) ⇌ 2-methylpropionyl-ACP,isobutyryl-ACP + Coenzyme A | cytosol | 2.3.1.180 | SA21202_RS10270 | -
IHDCOATA: 14-methyl-pentadecanoyl-ACP[acyl-carrier-protein] transferase | 14-methyl-pentadecanoyl-ACP + Coenzyme A ⇌ acyl carrier protein + fa6coa,Iso-C16:0 CoA Isohexadecanoyl-CoA | cytosol | 2.3.1.180 | SA21202_RS10270 | -
IHPDCOATA: 15-methyl-hexa-decanoyl-ACP[acyl-carrier-protein] transferase | 15-methyl-hexa-decanoyl-ACP + Coenzyme A ⇌ acyl carrier protein + fa11coa, Iso-C17:0 CoA Isoheptadecanoyl-CoA | cytosol | 2.3.1.180 | SA21202_RS10270 | -
IPDCOATA: 13-methyl-tetra-decanoyl-ACP[acyl-carrier-protein] transferase | 13-methyl-tetra-decanoyl-ACP + Coenzyme A ⇌ acyl carrier protein + fa3coa,Iso-C15:0 CoA Isopentadecanoyl-CoA | cytosol | 2.3.1.180 | SA21202_RS10270 | -
ITDCOATA: 12-methyl-tridecanoyl-ACP[acyl-carrier-protein] transferase | 12-methyl-tridecanoyl-ACP + Coenzyme A ⇌ acyl carrier protein + fa1coa,Iso-C14:0 CoA Isotetradecanoyl-CoA | cytosol | 2.3.1.180 | SA21202_RS10270 | -
IVCOATA: 3-methylbutanoyl-CoA[acyl-carrier-protein] transferase | acyl carrier protein + Isovaleryl-CoA ⇌ 3-methylbutanoyl-ACP,isovaleryl-ACP + Coenzyme A | cytosol | 2.3.1.180 | SA21202_RS10270 | -
PMTCOATA: hexadecanoyl-ACP[acyl-carrier-protein] transferase | Coenzyme A + Palmitoyl-ACP (n-C16:0ACP) ⇌ acyl carrier protein + Palmitoyl-CoA (n-C16:0CoA) | cytosol | 2.3.1.180 | SA21202_RS10270 | -
STCOATA: stearyl-ACP[acyl-carrier-protein] transferase | Coenzyme A + Octadecanoyl-ACP (n-C18:0ACP) ⇌ acyl carrier protein + Stearoyl-CoA (n-C18:0CoA) | cytosol | 2.3.1.180 | SA21202_RS10270 | -
TDCOATA: tetradecanoyl-ACP[acyl-carrier-protein] transferase | Coenzyme A + Myristoyl-ACP (n-C14:0ACP) ⇌ acyl carrier protein + Tetradecanoyl-CoA (n-C14:0CoA) | cytosol | 2.3.1.180 | SA21202_RS10270 | -
ACOAAGPAT140: myristoyl-1-acylglycerol-3-phosphate O-acyltransferase | 1-tetradecanoyl-sn-glycerol 3-phosphate + Tetradecanoyl-CoA (n-C14:0CoA) → Coenzyme A + 1,2-ditetradecanoyl-sn-glycerol 3-phosphate | cytosol | 2.3.1.51 | SA21202_RS15650 | -
DASYN140: CDP-diacylglycerol synthetase (n-C14:0) | CTP + proton + 1,2-ditetradecanoyl-sn-glycerol 3-phosphate → CDP-1,2-ditetradecanoylglycerol + Diphosphate | cytosol | 2.7.7.41 | SA21202_RS10115 | -
PGSA140: Phosphatidylglycerol synthase (n-C14:0) | CDP-1,2-ditetradecanoylglycerol + Glycerol 3-phosphate → CMP + proton + Phosphatidylglycerophosphate (ditetradecanoyl, n-C14:0) | cytosol | 2.7.8.5 | SA21202_RS10005 | -
ACOAAGPAT180: stearoyl-1-acylglycerol-3-phosphate O-acyltransferase | 1-octadecanoyl-sn-glycerol 3-phosphate + Stearoyl-CoA (n-C18:0CoA) → Coenzyme A + 1,2-dioctadecanoyl-sn-glycerol 3-phosphate | cytosol | 2.3.1.51 | SA21202_RS15650 | -
DASYN180: CDP-diacylglycerol synthetase (n-C18:0) | CTP + proton + 1,2-dioctadecanoyl-sn-glycerol 3-phosphate → CDP-1,2-dioctadecanoylglycerol + Diphosphate | cytosol | 2.7.7.41 | SA21202_RS10115 | -
PGSA180: Phosphatidylglycerol synthase (n-C18:0) | CDP-1,2-dioctadecanoylglycerol + Glycerol 3-phosphate → CMP + proton + Phosphatidylglycerophosphate (dioctadecanoyl, n-C18:0) | cytosol | 2.7.8.5 | SA21202_RS10005 | -
PGPP180: phosphatidylglycerol phosphate phosphatase (n-C18:0) | Water + Phosphatidylglycerophosphate (dioctadecanoyl, n-C18:0) → Phosphatidylglycerol (dioctadecanoyl, n-C18:0) + hydrogenphosphate | cytosol | 3.1.3.27 | - | -
CLPNS180: stearoyl-cardiolipin synthase | 2 Phosphatidylglycerol (dioctadecanoyl, n-C18:0) ⇌ cardiolipin (tetraoctadecanoyl, n-C18:0) + Glycerol | cytosol | 2.7.8.- | SA21202_RS12525 or SA21202_RS16690 or SA21202_RS16695 | -
CLPNS140: myristoyl-cardiolipin synthase | 2 Phosphatidylglycerol (ditetradecanoyl, n-C14:0) ⇌ cardiolipin (tetratetradecanoyl, n-C14:0) + Glycerol | cytosol | 2.7.8.- | SA21202_RS16690 or SA21202_RS12525 or SA21202_RS16695 | -
CLPNS160: palmitoyl-cardiolipin synthase | 2 Phosphatidylglycerol (dihexadecanoyl, n-C16:0) ⇌ cardiolipin (tetrahexadecanoyl, n-C16:0) + Glycerol | cytosol | 2.7.8.- | SA21202_RS16695 or SA21202_RS12525 or SA21202_RS16690 | -
CLPNSAI15: anteisopentadecanoyl-cardiolipin synthase | 2 Phosphatidylglycerol (12-methyl-tetradecanoyl, anteiso-C15) ⇌ cardiolipin (12-methyl-tetradecanoyl, anteiso-C15) + Glycerol | cytosol | 2.7.8.- | SA21202_RS16695 or SA21202_RS16690 or SA21202_RS12525 | -
CLPNSAI17: anteisoheptadecanoyl-cardiolipin synthase | 2 Phosphatidylglycerol (14-methyl-hexadecanoyl, anteiso-C17) ⇌ cardiolipin (14-methyl-hexadecanoyl, anteiso-C17) + Glycerol | cytosol | 2.7.8.- | SA21202_RS12525 or SA21202_RS16690 or SA21202_RS16695 | -
CLPNSI14: isotetradecanoyl-cardiolipin synthase | 2 Phosphatidylglycerol (12-methyltridecanoyl, iso-C14) ⇌ cardiolipin (12-methyl-tridecanoyl, iso-C14) + Glycerol | cytosol | 2.7.8.- | SA21202_RS12525 or SA21202_RS16690 or SA21202_RS16695 | -
CLPNSI15: isopentadecanoyl-cardiolipin synthase | 2 Phosphatidylglycerol (13-methyltetradecanoyl, iso-C15) ⇌ cardiolipin (13-methyl-tetradecanoyl, iso-C15) + Glycerol | cytosol | 2.7.8.- | SA21202_RS16695 or SA21202_RS16690 or SA21202_RS12525 | -
CLPNSI16: isohexadecanoyl-cardiolipin synthase | 2 Phosphatidylglycerol (14-methylpentadecanoyl, iso-C16) ⇌ cardiolipin (14-methyl-pentadecanoyl, iso-C16) + Glycerol | cytosol | 2.7.8.- | SA21202_RS16695 or SA21202_RS12525 or SA21202_RS16690 | -
CLPNSI17: isoheptadecanoyl-cardiolipin synthase | 2 Phosphatidylglycerol (15-methyl-hexadecanoyl, iso-C17) ⇌ cardiolipin (15-methyl-hexadecanoyl, iso-C17) + Glycerol | cytosol | 2.7.8.- | SA21202_RS16695 or SA21202_RS12525 or SA21202_RS16690 | -
GLYK: Glycerol Kinase | ATP + Glycerol → ADP + Glycerol 3-phosphate + proton | cytosol | 2.7.1.30 | SA21202_RS09925 | -
G3PAT120: glycerol-3-phosphate acyltransferase (C12:0) | Dodecanoyl-ACP (n-C12:0ACP) + Glycerol 3-phosphate → 1-acyl-sn-glycerol 3-phosphate(2-) + acyl carrier protein | cytosol | 2.3.1.15 | SA21202_RS16860 and SA21202_RS10275 | -
AGPAT120: 1-tetradecanoyl-sn-glycerol 3-phosphate O-acyltransferase (n-C12:0) | 1-acyl-sn-glycerol 3-phosphate(2-) + Dodecanoyl-ACP (n-C12:0ACP) → acyl carrier protein + 1,2-didodecanoyl-sn-glycerol 3-phosphate | cytosol | 2.3.1.51 | SA21202_RS15650 | -
DASYN120: CDP-diacylglycerol synthetase (n-C12:0) | CTP + proton + 1,2-didodecanoyl-sn-glycerol 3-phosphate → CDP-1,2-didodecanoylglycerol + Diphosphate | cytosol | 2.7.7.41 | SA21202_RS10115 | -
PGSA120: Phosphatidylglycerol synthase (n-C12:0) | CDP-1,2-didodecanoylglycerol + Glycerol 3-phosphate → CMP + proton + Phosphatidylglycerophosphate (didodecanoyl, n-C12:0) | cytosol | 2.7.8.5 | SA21202_RS10005 | -
LPLIPAL1A120: Lysophospholipase L1 (2-acylglycerophosphotidate, n-C12:0) | 1-acyl-sn-glycerol 3-phosphate(2-) + Water → laurate + Glycerol 3-phosphate + proton | cytosol | 3.1.1.5 | SA21202_RS09915 or SA21202_RS06635 | -
G3PAT140: glycerol-3-phosphate acyltransferase (C14:0) | Glycerol 3-phosphate + Myristoyl-ACP (n-C14:0ACP) → 1-tetradecanoyl-sn-glycerol 3-phosphate + acyl carrier protein | cytosol | 2.3.1.15 | SA21202_RS10275 and SA21202_RS16860 | -
AGPAT140: 1-tetradecanoyl-sn-glycerol 3-phosphate O-acyltransferase (n-C14:0) | 1-tetradecanoyl-sn-glycerol 3-phosphate + Myristoyl-ACP (n-C14:0ACP) → acyl carrier protein + 1,2-ditetradecanoyl-sn-glycerol 3-phosphate | cytosol | 2.3.1.51 | SA21202_RS15650 | -
LPLIPAL1A140: Lysophospholipase L1 (2-acylglycerophosphotidate, n-C14:0) | 1-tetradecanoyl-sn-glycerol 3-phosphate + Water → Glycerol 3-phosphate + proton + tetradecanoate (n-C14:0) | cytosol | 3.1.1.5 | SA21202_RS09915 or SA21202_RS06635 | -
G3PAT141: glycerol-3-phosphate acyltransferase (C14:1) | Glycerol 3-phosphate + cis-tetradec-7-enoyl-[acyl-carrier protein] (n-C14:1) → 1-tetradec-7-enoyl-sn-glycerol 3-phosphate + acyl carrier protein | cytosol | 2.3.1.15 | SA21202_RS16860 and SA21202_RS10275 | -
AGPAT141: 1-tetradec-7-enoyl-sn-glycerol 3-phosphate O-acyltransferase (n-C14:1) | 1-tetradec-7-enoyl-sn-glycerol 3-phosphate + cis-tetradec-7-enoyl-[acyl-carrier protein] (n-C14:1) → acyl carrier protein + 1,2-ditetradec-7-enoyl-sn-glycerol 3-phosphate | cytosol | 2.3.1.51 | SA21202_RS15650 | -
DASYN141: CDP-diacylglycerol synthetase (n-C14:1) | CTP + proton + 1,2-ditetradec-7-enoyl-sn-glycerol 3-phosphate → CDP-1,2-ditetradec-7-enoylglycerol + Diphosphate | cytosol | 2.7.7.41 | SA21202_RS10115 | -
PGSA141: Phosphatidylglycerol synthase (n-C14:1) | CDP-1,2-ditetradec-7-enoylglycerol + Glycerol 3-phosphate → CMP + proton + Phosphatidylglycerophosphate (ditetradec-7-enoyl, n-C14:1) | cytosol | 2.7.8.5 | SA21202_RS10005 | -
LPLIPAL1A141: Lysophospholipase L1 (2-acylglycerophosphotidate, n-C14:1) | 1-tetradec-7-enoyl-sn-glycerol 3-phosphate + Water → Glycerol 3-phosphate + proton + tetradecenoate (n-C14:1) | cytosol | 3.1.1.5 | SA21202_RS09915 or SA21202_RS06635 | -
G3PAT160: glycerol-3-phosphate acyltransferase (C16:0) | Glycerol 3-phosphate + Palmitoyl-ACP (n-C16:0ACP) → 1-hexadecanoyl-sn-glycerol 3-phosphate + acyl carrier protein | cytosol | 2.3.1.15 | SA21202_RS16860 and SA21202_RS10275 | -
ACOAAGPAT160: palmitoyl-1-acylglycerol-3-phosphate O-acyltransferase | 1-hexadecanoyl-sn-glycerol 3-phosphate + Palmitoyl-CoA (n-C16:0CoA) → Coenzyme A + 1,2-dihexadecanoyl-sn-glycerol 3-phosphate | cytosol | 2.3.1.51 | SA21202_RS15650 | -
DASYN160: CDP-diacylglycerol synthetase (n-C16:0) | CTP + proton + 1,2-dihexadecanoyl-sn-glycerol 3-phosphate → CDP-1,2-dihexadecanoylglycerol + Diphosphate | cytosol | 2.7.7.41 | SA21202_RS10115 | -
PGSA160: Phosphatidylglycerol synthase (n-C16:0) | CDP-1,2-dihexadecanoylglycerol + Glycerol 3-phosphate → CMP + proton + Phosphatidylglycerophosphate (dihexadecanoyl, n-C16:0) | cytosol | 2.7.8.5 | SA21202_RS10005 | -
AGPAT160: 1-hexadecanoyl-sn-glycerol 3-phosphate O-acyltransferase (n-C16:0) | 1-hexadecanoyl-sn-glycerol 3-phosphate + Palmitoyl-ACP (n-C16:0ACP) → acyl carrier protein + 1,2-dihexadecanoyl-sn-glycerol 3-phosphate | cytosol | 2.3.1.51 | SA21202_RS15650 | -
LPLIPAL1A160: Lysophospholipase L1 (2-acylglycerophosphotidate, n-C16:0) | 1-hexadecanoyl-sn-glycerol 3-phosphate + Water → Glycerol 3-phosphate + proton + Hexadecanoate (n-C16:0) | cytosol | 3.1.1.5 | SA21202_RS06635 or SA21202_RS09915 | -
G3PAT161: glycerol-3-phosphate acyltransferase (C16:1) | Glycerol 3-phosphate + cis-hexadec-9-enoyl-[acyl-carrier protein] (n-C16:1) → 1-hexadec-9-enoyl-sn-glycerol 3-phosphate + acyl carrier protein | cytosol | 2.3.1.15 | SA21202_RS10275 and SA21202_RS16860 | -
AGPAT161: 1-hexadec-7-enoyl-sn-glycerol 3-phosphate O-acyltransferase (n-C16:1) | 1-hexadec-9-enoyl-sn-glycerol 3-phosphate + cis-hexadec-9-enoyl-[acyl-carrier protein] (n-C16:1) → acyl carrier protein + 1,2-dihexadec-9-enoyl-sn-glycerol 3-phosphate | cytosol | 2.3.1.51 | SA21202_RS15650 | -
DASYN161: CDP-diacylglycerol synthetase (n-C16:1) | CTP + proton + 1,2-dihexadec-9-enoyl-sn-glycerol 3-phosphate → CDP-1,2-dihexadec-9-enoylglycerol + Diphosphate | cytosol | 2.7.7.41 | SA21202_RS10115 | -
PGSA161: Phosphatidylglycerol synthase (n-C16:1) | CDP-1,2-dihexadec-9-enoylglycerol + Glycerol 3-phosphate → CMP + proton + Phosphatidylglycerophosphate (dihexadec-9-enoyl, n-C16:1) | cytosol | 2.7.8.5 | SA21202_RS10005 | -
LPLIPAL1A161: Lysophospholipase L1 (2-acylglycerophosphotidate, n-C16:1) | 1-hexadec-9-enoyl-sn-glycerol 3-phosphate + Water → Glycerol 3-phosphate + proton + Hexadecenoate (n-C16:1) | cytosol | 3.1.1.5 | SA21202_RS06635 or SA21202_RS09915 | -
G3PAT180: glycerol-3-phosphate acyltransferase (C18:0) | Glycerol 3-phosphate + Octadecanoyl-ACP (n-C18:0ACP) → 1-octadecanoyl-sn-glycerol 3-phosphate + acyl carrier protein | cytosol | 2.3.1.15 | SA21202_RS10275 and SA21202_RS16860 | -
AGPAT180: 1-octadecanoyl-sn-glycerol 3-phosphate O-acyltransferase (n-C18:0) | 1-octadecanoyl-sn-glycerol 3-phosphate + Octadecanoyl-ACP (n-C18:0ACP) → acyl carrier protein + 1,2-dioctadecanoyl-sn-glycerol 3-phosphate | cytosol | 2.3.1.51 | SA21202_RS15650 | -
PAPA180: Phosphatidate phosphatase (n-C18:0) | Water + 1,2-dioctadecanoyl-sn-glycerol 3-phosphate → 1,2-Diacyl-sn-glycerol (dioctadecanoyl, n-C18:0) + hydrogenphosphate | cytosol | 3.1.3.4 | - | -
DAGK180: diacylglycerol kinase (n-C18:0) | 1,2-Diacyl-sn-glycerol (dioctadecanoyl, n-C18:0) + ATP → ADP + proton + 1,2-dioctadecanoyl-sn-glycerol 3-phosphate | cytosol | 2.7.1.107 | SA21202_RS16365 | -
LPLIPAL1A180: Lysophospholipase L1 (2-acylglycerophosphotidate, n-C18:0) | 1-octadecanoyl-sn-glycerol 3-phosphate + Water → Glycerol 3-phosphate + proton + octadecanoate (n-C18:0) | cytosol | 3.1.1.5 | SA21202_RS09915 or SA21202_RS06635 | -
G3PAT181: glycerol-3-phosphate acyltransferase (C18:1) | Glycerol 3-phosphate + cis-octadec-11-enoyl-[acyl-carrier protein] (n-C18:1) → 1-octadec-11-enoyl-sn-glycerol 3-phosphate + acyl carrier protein | cytosol | 2.3.1.15 | SA21202_RS16860 and SA21202_RS10275 | -
AGPAT181: 1-octadec-7-enoyl-sn-glycerol 3-phosphate O-acyltransferase (n-C18:1) | 1-octadec-11-enoyl-sn-glycerol 3-phosphate + cis-octadec-11-enoyl-[acyl-carrier protein] (n-C18:1) → acyl carrier protein + 1,2-dioctadec-11-enoyl-sn-glycerol 3-phosphate | cytosol | 2.3.1.51 | SA21202_RS15650 | -
DASYN181: CDP-diacylglycerol synthetase (n-C18:1) | CTP + proton + 1,2-dioctadec-11-enoyl-sn-glycerol 3-phosphate → CDP-1,2-dioctadec-11-enoylglycerol + Diphosphate | cytosol | 2.7.7.41 | SA21202_RS10115 | -
PGSA181: Phosphatidylglycerol synthase (n-C18:1) | CDP-1,2-dioctadec-11-enoylglycerol + Glycerol 3-phosphate → CMP + proton + Phosphatidylglycerophosphate (dioctadec-11-enoyl, n-C18:1) | cytosol | 2.7.8.5 | SA21202_RS10005 | -
LPLIPAL1A181: Lysophospholipase L1 (2-acylglycerophosphotidate, n-C18:1) | 1-octadec-11-enoyl-sn-glycerol 3-phosphate + Water → Glycerol 3-phosphate + proton + octadecenoate (n-C18:1) | cytosol | 3.1.1.5 | SA21202_RS09915 or SA21202_RS06635 | -
G3PATAI15: anteisopentadecanoyl-glycerol-3-phosphate O-acyltransferase | fa4coa,Anteiso-C15:0 CoA Anteisopentadecanoyl-CoA + Glycerol 3-phosphate + proton → 1-anteisopentadecanoyl-sn-glycerol 3-phosphate (12-methyl-tetradecanoyl, anteiso-C15) + Coenzyme A | cytosol | 2.3.1.15 | SA21202_RS10275 and SA21202_RS16860 | -
ACOAAGPATAI15: anteisopentadecanoyl-1-acylglycerol-3-phosphate O-acyltransferase | 1-anteisopentadecanoyl-sn-glycerol 3-phosphate (12-methyl-tetradecanoyl, anteiso-C15) + fa4coa,Anteiso-C15:0 CoA Anteisopentadecanoyl-CoA → Coenzyme A + proton + 1,2-dianteisopentadecanoyl-sn-glycerol 3-phosphate (12-methyl-tetradecanoyl, anteiso-C15) | cytosol | 2.3.1.51 | SA21202_RS15650 | -
DASYNAI15: anteisopentadecanoyl-phosphatidate cytidylyltransferase | CTP + proton + 1,2-dianteisopentadecanoyl-sn-glycerol 3-phosphate (12-methyl-tetradecanoyl, anteiso-C15) → CDP-1,2-dianteisopentadecanoylglycerol (12-methyl-tetradecanoyl, anteiso-C15) + Diphosphate | cytosol | 2.7.7.41 | SA21202_RS10115 | -
PGSAAI15: anteisopentadecanoyl-CDPdiacylglycerolsn-glycerol-3-phosphate 3-phosphatidyltransferase | CDP-1,2-dianteisopentadecanoylglycerol (12-methyl-tetradecanoyl, anteiso-C15) + Glycerol 3-phosphate → CMP + proton + Phosphatidylglycerophosphate (12-methyl-tetradecanoyl, anteiso-C15) | cytosol | 2.7.8.5 | SA21202_RS10005 | -
G3PATAI17: anteisoheptadecanoyl-glycerol-3-phosphate O-acyltransferase | fa12coa,Anteiso-C17:0 CoA Anteisoheptadecanoyl-CoA + Glycerol 3-phosphate → 1-anteisoheptadecanoyl-sn-glycerol 3-phosphate (14-methyl-hexadecanoyl, anteiso-C17) + Coenzyme A | cytosol | 2.3.1.15 | SA21202_RS16860 and SA21202_RS10275 | -
ACOAAGPATAI17: anteisoheptadecanoyl-1-acylglycerol-3-phosphate O-acyltransferase | 1-anteisoheptadecanoyl-sn-glycerol 3-phosphate (14-methyl-hexadecanoyl, anteiso-C17) + fa12coa,Anteiso-C17:0 CoA Anteisoheptadecanoyl-CoA → Coenzyme A + 1,2-dianteisoheptadecanoyl-sn-glycerol 3-phosphate (14-methyl-hexadecanoyl, anteiso-C17) | cytosol | 2.3.1.51 | SA21202_RS15650 | -
DASYNAI17: anteisoheptadecanoyl-phosphatidate cytidylyltransferase | CTP + proton + 1,2-dianteisoheptadecanoyl-sn-glycerol 3-phosphate (14-methyl-hexadecanoyl, anteiso-C17) → CDP-1,2-dianteisoheptadecanoylglycerol (14-methyl-hexadecanoyl, anteiso-C17) + Diphosphate | cytosol | 2.7.7.41 | SA21202_RS10115 | -
PGSAAI17: anteisoheptadecanoyl-CDPdiacylglycerolsn-glycerol-3-phosphate 3-phosphatidyltransferase | CDP-1,2-dianteisoheptadecanoylglycerol (14-methyl-hexadecanoyl, anteiso-C17) + Glycerol 3-phosphate → CMP + proton + Phosphatidylglycerophosphate (14-methyl-hexadecanoyl, anteiso-C17) | cytosol | 2.7.8.5 | SA21202_RS10005 | -
PGPPAI17: anteisoheptadecanoyl-Phosphatidylglycerophosphate phosphohydrolase | Water + Phosphatidylglycerophosphate (14-methyl-hexadecanoyl, anteiso-C17) → Phosphatidylglycerol (14-methyl-hexadecanoyl, anteiso-C17) + hydrogenphosphate | cytosol | 3.1.3.27 | - | -
PSSAAI17: anteisoheptadecanoyl-CDPdiacylglycerol-serine O-phosphatidyltransferase | CDP-1,2-dianteisoheptadecanoylglycerol (14-methyl-hexadecanoyl, anteiso-C17) + L-serine → CMP + proton + Phosphatidylserine (14-methyl-hexadecanoyl, anteiso-C17) | cytosol | 2.7.8.8 | - | -
PSDAI17: anteisoheptadecanoyl-phosphatidylserine decarboxylase | proton + Phosphatidylserine (14-methyl-hexadecanoyl, anteiso-C17) → Carbon dioxide + Phosphatidylethanolamine (14-methyl-hexadecanoyl, anteiso-C17) | cytosol | 4.1.1.65 | - | -
PAAI17P: anteisoheptadecanoyl-phosphatidic acid phosphatase | Water + 1,2-dianteisoheptadecanoyl-sn-glycerol 3-phosphate (14-methyl-hexadecanoyl, anteiso-C17) → 1,2-Dianteisoheptadecanoyl-sn-glycerol + hydrogenphosphate | cytosol | 3.1.3.4 | - | -
AIHDUDPMG: anteisoheptadecanoyl-UDP-glucosyltransferase (monoglucosyl) | 1,2-Dianteisoheptadecanoyl-sn-glycerol + UDPglucose ⇌ proton + Monoglucosyl-1,2 dianteisoheptadecanoylglycerol + UDP | cytosol | - | SA21202_RS11290 | -
AIHDUPDG: anteisoheptadecanoyl-UDP-glucosyltransferase (diglucosyl) | Monoglucosyl-1,2 dianteisoheptadecanoylglycerol + UDPglucose ⇌ Diglucosyl-1,2 dianteisoheptadecanoylglycerol + proton + UDP | cytosol | - | SA21202_RS11290 | -
IAHDGK: anteisoheptadecanoyl-Diacylglycerol kinase | 1,2-Dianteisoheptadecanoyl-sn-glycerol + ATP → ADP + proton + 1,2-dianteisoheptadecanoyl-sn-glycerol 3-phosphate (14-methyl-hexadecanoyl, anteiso-C17) | cytosol | 2.7.1.107 | SA21202_RS16365 | -
G3PATI14: isotetradecanoyl-glycerol-3-phosphate O-acyltransferase | Glycerol 3-phosphate + proton + fa1coa,Iso-C14:0 CoA Isotetradecanoyl-CoA → 1-isotetradecanoyl-sn-glycerol 3-phosphate (12-methyl-tridecanoyl, iso-C14) + Coenzyme A | cytosol | 2.3.1.15 | SA21202_RS16860 and SA21202_RS10275 | -
ACOAAGPATI14: isotetradecanoyl-1-acylglycerol-3-phosphate O-acyltransferase | 1-isotetradecanoyl-sn-glycerol 3-phosphate (12-methyl-tridecanoyl, iso-C14) + fa1coa,Iso-C14:0 CoA Isotetradecanoyl-CoA → Coenzyme A + proton + 1,2-diisotetradecanoyl-sn-glycerol 3-phosphate (12-methyl-tridecanoyl, iso-C14) | cytosol | 2.3.1.51 | SA21202_RS15650 | -
DASYNI14: isotetradecanoyl-phosphatidate cytidylyltransferase | CTP + proton + 1,2-diisotetradecanoyl-sn-glycerol 3-phosphate (12-methyl-tridecanoyl, iso-C14) → CDP-1,2-diisotetradecanoylglycerol (12-methyl-tridecanoyl, iso-C14) + Diphosphate | cytosol | 2.7.7.41 | SA21202_RS10115 | -
PGSAI14: isotetradecanoyl-CDPdiacylglycerolsn-glycerol-3-phosphate 3-phosphatidyltransferase | CDP-1,2-diisotetradecanoylglycerol (12-methyl-tridecanoyl, iso-C14) + Glycerol 3-phosphate → CMP + proton + Phosphatidylglycerophosphate (12-methyltridecanoyl, iso-C14) | cytosol | 2.7.8.5 | SA21202_RS10005 | -